Lysine biosynthesis in an organism or community that the file does not name
Subsystem of model_iRV930 (hongzhonglu/AlphaGEM), a genome-scale metabolic model of an organism or community that the file does not name. It holds 14 reactions and 9 genes.

- L-Aspartate + ATP <=> ADP + 4-Phospho-L-aspartate in the CYTOPLASM. ATP+L-Aspartate<=>ADP+4-Phospho-L-aspartate (EC 2.7.2.4), encoded by HOM3.
- NADPH + H+ + 4-Phospho-L-aspartate <=> L-Aspartate 4-semialdehyde + Orthophosphate + NADP+ in the CYTOPLASM. L-Aspartate4-semialdehyde+Orthophosphate+NADP+<=>4-Phospho-L-aspartate+NADPH+H+ (EC 1.2.1.11), encoded by HOM2.
- NADPH + L-Aspartate 4-semialdehyde + H+ <=> L-Homoserine + NADP+ in the CYTOPLASM. L-Homoserine+NADP+<=>L-Aspartate4-semialdehyde+NADPH+H+ (EC 1.1.1.3), encoded by HOM6.
- L-Homoserine + NAD+ <=> L-Aspartate 4-semialdehyde + NADH + H+ in the CYTOPLASM. L-Homoserine+NAD+<=>L-Aspartate4-semialdehyde+NADH+H+ (EC 1.1.1.3), encoded by HOM6.
- (R)-2-Hydroxybutane-1,2,4-tricarboxylate <=> (Z)-But-1-ene-1,2,4-tricarboxylate + H2O in the CYTOPLASM. (R)-2-Hydroxybutane-1,2,4-tricarboxylate<=>(Z)-But-1-ene-1,2,4-tricarboxylate+H2O (EC 4.2.1.114), no gene assigned.
- Homoisocitrate <=> (Z)-But-1-ene-1,2,4-tricarboxylate + H2O in the CYTOPLASM. Homoisocitrate<=>(Z)-But-1-ene-1,2,4-tricarboxylate+H2O (EC 4.2.1.114), no gene assigned.
- CoA + (R)-2-Hydroxybutane-1,2,4-tricarboxylate <=> Acetyl-CoA + 2-Oxoglutarate + H2O in the CYTOPLASM. Acetyl-CoA+H2O+2-Oxoglutarate<=>(R)-2-Hydroxybutane-1,2,4-tricarboxylate+CoA (EC 2.3.3.14), encoded by LYS21 or LYS22.
- NAD+ + H2O + N6-(L-1,3-Dicarboxypropyl)-L-lysine <=> 2-Oxoglutarate + NADH + H+ + L-Lysine in the CYTOPLASM. N6-(L-1,3-Dicarboxypropyl)-L-lysine+NAD++H2O<=>L-Lysine+2-Oxoglutarate+NADH+H+ (EC 1.5.1.7), encoded by LYS1.
- L-2-Aminoadipate + 2-Oxoglutarate <=> 2-Oxoadipate + L-Glutamate in the CYTOPLASM. L-2-Aminoadipate+2-Oxoglutarate<=>2-Oxoadipate+L-Glutamate (EC 2.6.1.39), encoded by ARO8.
- NADP+ + H2O + N6-(L-1,3-Dicarboxypropyl)-L-lysine <=> L-2-Aminoadipate 6-semialdehyde + NADPH + H+ + L-Glutamate in the CYTOPLASM. N6-(L-1,3-Dicarboxypropyl)-L-lysine+NADP++H2O<=>L-Glutamate+L-2-Aminoadipate6-semialdehyde+NADPH+H+ (EC 1.5.1.10), encoded by LYS9.
- alpha-Aminoadipoyl-S-acyl enzyme + NADPH + H+ <=> Holo-Lys2 + L-2-Aminoadipate 6-semialdehyde + NADP+ in the CYTOPLASM. alpha-Aminoadipoyl-S-acylenzyme+NADPH+H+<=>L-2-Aminoadipate6-semialdehyde+Holo-Lys2+NADP+ (EC 1.2.1.95), encoded by LYS2.
- Holo-Lys2 + L-2-Aminoadipate adenylate => alpha-Aminoadipoyl-S-acyl enzyme + AMP in the CYTOPLASM. L-2-Aminoadipateadenylate+Holo-Lys2=>alpha-Aminoadipoyl-S-acylenzyme+AMP (EC 1.2.1.95), encoded by LYS2.
- NAD+ + Homoisocitrate <=> NADH + 2-Oxoadipate + H+ + CO2 in the CYTOPLASM. Homoisocitrate+NAD+<=>2-Oxoadipate+CO2+NADH+H+ (EC 1.1.1.286), no gene assigned.
- L-2-Aminoadipate + ATP => L-2-Aminoadipate adenylate + Diphosphate in the CYTOPLASM. L-2-Aminoadipate+ATP=>L-2-Aminoadipateadenylate+Diphosphate (EC 1.2.1.95), encoded by LYS2.

Genes: HOM3, LYS21, LYS22, LYS9, HOM6, LYS2, HOM2, LYS1, ARO8